One subsystem of AGORA2 Enterococcus saccharolyticus ATCC 43076, a genome-scale metabolic model of Enterococcus saccharolyticus ATCC 43076, version 2.01: 10 reactions and 21 genes.

reaction | equation | compartment | EC | gene rule | PMID
tRNA uracil 4-sulfurtransferase | Adenylyl-[ThiS protein] + S-sulfanylcysteine-[IscS protein] + Nicotinamide adenine dinucleotide phosphate - reduced <=> AMP + HS-[IscS protein] + Nicotinamide adenine dinucleotide phosphate + Thiocarboxy-[ThiS protein] | cytosol | - | 1139996.4.937_15.peg | -
thiazole phosphate synthesis | ATP + L-cysteine + 1-deoxy-D-xylulose 5-phosphate + L-tyrosine => 4-Hydroxy-benzyl alcohol + 4-Methyl-5-(2-phosphoethyl)-thiazole + L-alanine + AMP + Carbon dioxide + Water + proton + Diphosphate | cytosol | - | unknown gene and (I572_RS03655 or WP_016174224.1 or WP_016174163.1 or I572_RS04705) and unknown genes | -
thiamine-phosphate diphosphorylase | 2-Methyl-4-amino-5-hydroxymethylpyrimidine diphosphate + 4-Methyl-5-(2-phosphoethyl)-thiazole + proton => Diphosphate + Thiamin monophosphate | cytosol | 2.5.1.3 | I572_RS01360 | -
thiamine-phosphate kinase | ATP + Thiamin monophosphate => ADP + Thiamine diphosphate | cytosol | 2.7.4.16 | I572_RS03105 or WP_016174054.1 | -
Thiamine-phosphate diphosphorylase | 2-Methyl-4-amino-5-hydroxymethylpyrimidine diphosphate + 4-Methyl-5-[2-(phosphonooxy)ethyl]-1,3-thiazole-2-carboxylate + 2 proton <=> Carbon dioxide + Diphosphate + Thiamin monophosphate | cytosol | - | 1139996.4.273_5.peg | -
Thiamin Pyrophosphokinase (Ec 2.7.6.2) | ATP + Thiamin => AMP + proton + Thiamine diphosphate | cytosol | 2.7.6.2 | I572_RS01965 | -
thiaminase | Water + Thiamin => 4-Amino-5-hydroxymethyl-2-methylpyrimidine + 4-Methyl-5-(2-hydroxyethyl)-thiazole + proton | cytosol | 3.5.99.2 | (I572_RS02340 or I572_RS01375 or I572_RS01380) or (I572_RS12185 or WP_016175850.1) | -
hydroxymethylpyrimidine kinase (ATP) | 4-Amino-5-hydroxymethyl-2-methylpyrimidine + ATP => 4-Amino-2-methyl-5-phosphomethylpyrimidine + ADP + proton | cytosol | 2.7.1.49 | I572_RS01355 | -
phosphomethylpyrimidine kinase | 4-Amino-2-methyl-5-phosphomethylpyrimidine + ATP => 2-Methyl-4-amino-5-hydroxymethylpyrimidine diphosphate + ADP | cytosol | 2.7.4.7 | 1139996.4.272_18.peg or 1139996.4.95_18.peg or 1139996.4.993_18.peg | -
hydroxyethylthiazole kinase | 4-Methyl-5-(2-hydroxyethyl)-thiazole + ATP => 4-Methyl-5-(2-phosphoethyl)-thiazole + ADP + proton | cytosol | 2.7.1.50 | I572_RS01365 or WP_016176121.1 | -

Genes: I572_RS01365, WP_016176121.1, I572_RS01355, 1139996.4.272_18.peg, 1139996.4.95_18.peg, 1139996.4.993_18.peg, 1139996.4.937_15.peg, I572_RS03655, WP_016174224.1, WP_016174163.1, I572_RS04705, I572_RS01965, I572_RS02340, I572_RS01375, I572_RS01380, I572_RS12185, WP_016175850.1, I572_RS03105, WP_016174054.1, I572_RS01360, 1139996.4.273_5.peg

Subsystem: Thiamine metabolism